Biosynthesis of secondary metabolites - Flavobacterium covae (part 1 of 2)
KEGG pathway fcv01110
Organism: Flavobacterium covae (Prokaryotes > Bacteria > Bacteroidota > Flavobacterium)
Derived from the reference map by orthology, which does not show that the pathway is active here.
Class: Pathway map

Valine/isoleucine biosynthesis, pyruvate => valine / 2-oxobutanoate => isoleucine (module M00019, complete in this genome):
(1) Pyruvate <=> (S)-2-Acetolactate. (S)-2-Acetolactate + CO2 <=> 2 Pyruvate (R00226, EC 2.2.1.6). Catalysed by acetolactate synthase I/II/III large subunit: AWN65_09740; acetolactate synthase I/III small subunit: AWN65_09735.
(2) (S)-2-Acetolactate <=> 3-Hydroxy-3-methyl-2-oxobutanoic acid (R05071, EC 1.1.1.86). Catalysed by ketol-acid reductoisomerase: AWN65_09730.
(3) 3-Hydroxy-3-methyl-2-oxobutanoic acid <=> (R)-2,3-Dihydroxy-3-methylbutanoate. (R)-2,3-Dihydroxy-3-methylbutanoate + NADP+ <=> 3-Hydroxy-3-methyl-2-oxobutanoic acid + NADPH + H+ (R04440, EC 1.1.1.86). Catalysed by ketol-acid reductoisomerase: AWN65_09730.
* Alternative to steps 2-3: (S)-2-Acetolactate => (R)-2,3-Dihydroxy-3-methylbutanoate. (R)-2,3-Dihydroxy-3-methylbutanoate + NADP+ <=> (S)-2-Acetolactate + NADPH + H+ (R04439, EC 1.1.1.86). Catalysed by ketol-acid reductoisomerase: AWN65_09730.
(4) (R)-2,3-Dihydroxy-3-methylbutanoate <=> 3-Methyl-2-oxobutanoic acid. (R)-2,3-Dihydroxy-3-methylbutanoate <=> 3-Methyl-2-oxobutanoic acid + H2O (R04441, EC 4.2.1.9). Catalysed by dihydroxy-acid dehydratase: AWN65_09745.
(5) 3-Methyl-2-oxobutanoic acid <=> L-Valine. L-Valine + 2-Oxoglutarate <=> 3-Methyl-2-oxobutanoic acid + L-Glutamate (R01214, EC 2.6.1.42). Catalysed by branched-chain amino acid aminotransferase: AWN65_07185, AWN65_08895, AWN65_09750.
(6) New starting compound: 2-Oxobutanoate <=> (S)-2-Aceto-2-hydroxybutanoate. Pyruvate + 2-Oxobutanoate <=> (S)-2-Aceto-2-hydroxybutanoate + CO2 (R08648, EC 2.2.1.6). Catalysed by acetolactate synthase I/II/III large subunit: AWN65_09740; acetolactate synthase I/III small subunit: AWN65_09735.
(7) (S)-2-Aceto-2-hydroxybutanoate <=> (R)-3-Hydroxy-3-methyl-2-oxopentanoate (R05069, EC 1.1.1.86). Catalysed by ketol-acid reductoisomerase: AWN65_09730.
(8) (R)-3-Hydroxy-3-methyl-2-oxopentanoate <=> (R)-2,3-Dihydroxy-3-methylpentanoate. (R)-2,3-Dihydroxy-3-methylpentanoate + NADP+ <=> (R)-3-Hydroxy-3-methyl-2-oxopentanoate + NADPH + H+ (R05068, EC 1.1.1.86). Catalysed by ketol-acid reductoisomerase: AWN65_09730.
(9) (R)-2,3-Dihydroxy-3-methylpentanoate <=> (S)-3-Methyl-2-oxopentanoic acid. (R)-2,3-Dihydroxy-3-methylpentanoate <=> (S)-3-Methyl-2-oxopentanoic acid + H2O (R05070, EC 4.2.1.9). Catalysed by dihydroxy-acid dehydratase: AWN65_09745.
(10) (S)-3-Methyl-2-oxopentanoic acid <=> L-Isoleucine. L-Isoleucine + 2-Oxoglutarate <=> (S)-3-Methyl-2-oxopentanoic acid + L-Glutamate (R02199, EC 2.6.1.42). Catalysed by branched-chain amino acid aminotransferase: AWN65_07185, AWN65_08895, AWN65_09750.

Heme biosynthesis, plants and bacteria, glutamate => heme (module M00121, complete in this genome):
(1) L-Glutamate <=> L-Glutamyl-tRNA(Glu). tRNA(Glu) + L-Glutamate + ATP <=> L-Glutamyl-tRNA(Glu) + Diphosphate + AMP (R05578, EC 6.1.1.17). Catalysed by glutamyl-tRNA synthetase: AWN65_14195.
(2) L-Glutamyl-tRNA(Glu) <=> (S)-4-Amino-5-oxopentanoate. L-Glutamyl-tRNA(Glu) + NADPH + H+ <=> (S)-4-Amino-5-oxopentanoate + tRNA(Glu) + NADP+ (R04109, EC 1.2.1.70). Catalysed by glutamyl-tRNA reductase: AWN65_13285.
(3) (S)-4-Amino-5-oxopentanoate <=> 5-Aminolevulinate. 5-Aminolevulinate <=> (S)-4-Amino-5-oxopentanoate (R02272, EC 5.4.3.8). Catalysed by glutamate-1-semialdehyde 2,1-aminomutase: AWN65_09430.
(4) 5-Aminolevulinate <=> Porphobilinogen. 2 5-Aminolevulinate <=> Porphobilinogen + 2 H2O (R00036, EC 4.2.1.24). Catalysed by porphobilinogen synthase: AWN65_13320.
(5) Porphobilinogen <=> Hydroxymethylbilane. 4 Porphobilinogen + H2O <=> Hydroxymethylbilane + 4 Ammonia (R00084, EC 2.5.1.61). Catalysed by hydroxymethylbilane synthase: AWN65_13290.
(6) Hydroxymethylbilane <=> Uroporphyrinogen III. Hydroxymethylbilane <=> Uroporphyrinogen III + H2O (R03165, EC 4.2.1.75). Catalysed by uroporphyrinogen-III synthase: AWN65_01395, AWN65_13295.
(7) Uroporphyrinogen III <=> Coproporphyrinogen III. Uroporphyrinogen III <=> Coproporphyrinogen III + 4 CO2 (R03197, EC 4.1.1.37). Catalysed by uroporphyrinogen decarboxylase: hemE (AWN65_13300).
(8) Coproporphyrinogen III <=> Protoporphyrinogen IX. Coproporphyrinogen III + Oxygen <=> Protoporphyrinogen IX + 2 CO2 + 2 H2O (R03220, EC 1.3.3.3). Catalysed by coproporphyrinogen III oxidase: AWN65_13310. Alternatively: Coproporphyrinogen III + 2 S-Adenosyl-L-methionine <=> Protoporphyrinogen IX + 2 CO2 + 2 L-Methionine + 2 5'-Deoxyadenosine (R06895, EC 1.3.98.3). Catalysed by oxygen-independent coproporphyrinogen III oxidase: AWN65_06410.
(9) Protoporphyrinogen IX => Protoporphyrin. Protoporphyrinogen IX + 3 Acceptor <=> Protoporphyrin + 3 Reduced acceptor (R12605, EC 1.3.99.-). Catalysed by protoporphyrinogen IX oxidase: AWN65_13270.
(10) Protoporphyrin <=> Heme. Protoporphyrin + Fe2+ <=> Heme + 2 H+ (R00310, EC 4.98.1.1). Catalysed by protoporphyrin/coproporphyrin ferrochelatase: AWN65_13275.

Siroheme biosynthesis, glutamyl-tRNA => siroheme (module M00846, complete in this genome):
(1) L-Glutamyl-tRNA(Glu) <=> (S)-4-Amino-5-oxopentanoate. Reaction R04109 (AWN65_13285), as in step 2 of module M00121.
(2) (S)-4-Amino-5-oxopentanoate <=> 5-Aminolevulinate. Reaction R02272 (AWN65_09430), as in step 3 of module M00121.
(3) 5-Aminolevulinate <=> Porphobilinogen. Reaction R00036 (AWN65_13320), as in step 4 of module M00121.
(4) Porphobilinogen <=> Hydroxymethylbilane. Reaction R00084 (AWN65_13290), as in step 5 of module M00121.
(5) Hydroxymethylbilane <=> Uroporphyrinogen III. Reaction R03165 (AWN65_01395, AWN65_13295), as in step 6 of module M00121.
(6) Uroporphyrinogen III <=> Precorrin 2. 2 S-Adenosyl-L-methionine + Uroporphyrinogen III <=> 2 S-Adenosyl-L-homocysteine + Precorrin 2 (R03194, EC 2.1.1.107). Catalysed by uroporphyrin-III C-methyltransferase / precorrin-2 dehydrogenase / sirohydrochlorin ferrochelatase: AWN65_11595; uroporphyrin-III C-methyltransferase: AWN65_05200.
(7) Precorrin 2 <=> Sirohydrochlorin. Precorrin 2 + NAD+ <=> Sirohydrochlorin + NADH + H+ (R03947, EC 1.3.1.76). Catalysed by uroporphyrin-III C-methyltransferase / precorrin-2 dehydrogenase / sirohydrochlorin ferrochelatase: AWN65_11595.
(8) Sirohydrochlorin <=> Siroheme. Siroheme + 2 H+ <=> Fe2+ + Sirohydrochlorin (R02864, EC 4.99.1.4). Catalysed by uroporphyrin-III C-methyltransferase / precorrin-2 dehydrogenase / sirohydrochlorin ferrochelatase: AWN65_11595.

Tryptophan biosynthesis, chorismate => tryptophan (module M00023, complete in this genome):
(1) Chorismate <=> Anthranilate. Chorismate + Ammonia <=> Anthranilate + Pyruvate + H2O (R00985, EC 4.1.3.27). Catalysed by anthranilate synthase component I: AWN65_05830; anthranilate synthase component II: AWN65_05835. Alternatively: Chorismate + L-Glutamine <=> Anthranilate + Pyruvate + L-Glutamate (R00986, EC 4.1.3.27). Catalysed by anthranilate synthase component I: AWN65_05830; anthranilate synthase component II: AWN65_05835.
(2) Anthranilate <=> N-(5-Phospho-D-ribosyl)anthranilate. N-(5-Phospho-D-ribosyl)anthranilate + Diphosphate <=> Anthranilate + 5-Phospho-alpha-D-ribose 1-diphosphate (R01073, EC 2.4.2.18). Catalysed by anthranilate phosphoribosyltransferase: AWN65_05840.
(3) N-(5-Phospho-D-ribosyl)anthranilate <=> 1-(2-Carboxyphenylamino)-1-deoxy-D-ribulose 5-phosphate (R03509, EC 5.3.1.24). Catalysed by phosphoribosylanthranilate isomerase: AWN65_05850.
(4) 1-(2-Carboxyphenylamino)-1-deoxy-D-ribulose 5-phosphate <=> Indoleglycerol phosphate. 1-(2-Carboxyphenylamino)-1-deoxy-D-ribulose 5-phosphate <=> Indoleglycerol phosphate + CO2 + H2O (R03508, EC 4.1.1.48). Catalysed by indole-3-glycerol phosphate synthase: AWN65_05845.
(5) Indoleglycerol phosphate <=> L-Tryptophan. L-Serine + Indoleglycerol phosphate <=> L-Tryptophan + D-Glyceraldehyde 3-phosphate + H2O (R02722, EC 4.2.1.20). Catalysed by tryptophan synthase alpha chain: AWN65_05860; tryptophan synthase beta chain: AWN65_05855.

Lycopene biosynthesis, geranylgeranyl-PP => lycopene (module M00097, complete in this genome):
(1) Geranylgeranyl diphosphate <=> Prephytoene diphosphate. 2 Geranylgeranyl diphosphate <=> Diphosphate + Prephytoene diphosphate (R02065, EC 2.5.1.32). Catalysed by 15-cis-phytoene synthase: AWN65_02755.
(2) Prephytoene diphosphate <=> 15-cis-Phytoene. Prephytoene diphosphate <=> Diphosphate + 15-cis-Phytoene (R04218, EC 2.5.1.32). Catalysed by 15-cis-phytoene synthase: AWN65_02755.
(3) 15-cis-Phytoene <=> 15,9'-dicis-Phytofluene. Reaction R09653. No gene is listed for this step.
(4) 15,9'-dicis-Phytofluene <=> 9,15,9'-tricis-zeta-Carotene. Reaction R09654. No gene is listed for this step.
(5) 9,15,9'-tricis-zeta-Carotene <=> 9,9'-dicis-zeta-Carotene. Reaction R09655. No gene is listed for this step.
(6) 9,9'-dicis-zeta-Carotene <=> 7,9,9'-tricis-Neurosporene. Reaction R09656. No gene is listed for this step.
(7) 7,9,9'-tricis-Neurosporene <=> 7,9,7',9'-tetracis-Lycopene. Reaction R09658. No gene is listed for this step.
(8) 7,9,7',9'-tetracis-Lycopene <=> Lycopene. Reaction R07512. No gene is listed for this step.
(9) From the product of step 2: 15-cis-Phytoene <=> all-trans-Phytofluene. 15-cis-Phytoene + Acceptor <=> all-trans-Phytofluene + Reduced acceptor (R09692, EC 1.3.99.28, 1.3.99.29, 1.3.99.31). Catalysed by phytoene desaturase: AWN65_02750.
(10) all-trans-Phytofluene <=> all-trans-zeta-Carotene. all-trans-Phytofluene + Acceptor <=> all-trans-zeta-Carotene + Reduced acceptor (R04787, EC 1.3.99.28, 1.3.99.29, 1.3.99.31). Catalysed by phytoene desaturase: AWN65_02750.
(11) all-trans-zeta-Carotene <=> all-trans-Neurosporene. all-trans-zeta-Carotene + Reduced acceptor + Oxygen <=> all-trans-Neurosporene + 2 H2O + Acceptor (R04798, EC 1.3.99.26, 1.3.99.28, 1.3.99.31). Catalysed by phytoene desaturase: AWN65_02750.
(12) all-trans-Neurosporene <=> Lycopene. all-trans-Neurosporene + Reduced acceptor + Oxygen <=> Lycopene + Acceptor + 2 H2O (R04800, EC 1.3.99.26, 1.3.99.31). Catalysed by phytoene desaturase: AWN65_02750.

Leucine biosynthesis, 2-oxoisovalerate => 2-oxoisocaproate (module M00432, complete in this genome):
(1) 3-Methyl-2-oxobutanoic acid + Acetyl-CoA <=> alpha-Isopropylmalate. alpha-Isopropylmalate + CoA <=> Acetyl-CoA + 3-Methyl-2-oxobutanoic acid + H2O (R01213, EC 2.3.3.13). Catalysed by 2-isopropylmalate synthase: AWN65_09570.
(2) alpha-Isopropylmalate <=> (2R,3S)-3-Isopropylmalate. alpha-Isopropylmalate <=> 2-Isopropylmaleate + H2O (R03968, EC 4.2.1.33). Catalysed by 3-isopropylmalate/(R)-2-methylmalate dehydratase large subunit: AWN65_09575; 3-isopropylmalate/(R)-2-methylmalate dehydratase small subunit: AWN65_09580. Then: (2R,3S)-3-Isopropylmalate <=> 2-Isopropylmaleate + H2O (R04001, EC 4.2.1.33). Catalysed by 3-isopropylmalate/(R)-2-methylmalate dehydratase large subunit: AWN65_09575; 3-isopropylmalate/(R)-2-methylmalate dehydratase small subunit: AWN65_09580.
(3) (2R,3S)-3-Isopropylmalate => 4-Methyl-2-oxopentanoate. (2R,3S)-3-Isopropylmalate + NAD+ <=> (2S)-2-Isopropyl-3-oxosuccinate + NADH + H+ (R04426, EC 1.1.1.85). Catalysed by 3-isopropylmalate dehydrogenase: AWN65_09585. Then: 4-Methyl-2-oxopentanoate + CO2 <=> (2S)-2-Isopropyl-3-oxosuccinate (R01652). Non-enzymatic.

dTDP-L-Rha biosynthesis, Glc-1P => dTDP-L-Rha (module M00793, complete in this genome):
(1) D-Glucose 1-phosphate <=> dTDP-glucose. dTTP + D-Glucose 1-phosphate <=> Diphosphate + dTDP-glucose (R02328, EC 2.7.7.24). Catalysed by glucose-1-phosphate thymidylyltransferase: AWN65_10490, AWN65_13120.
(2) dTDP-glucose <=> dTDP-4-oxo-6-deoxy-D-glucose. dTDP-glucose <=> dTDP-4-oxo-6-deoxy-D-glucose + H2O (R06513, EC 4.2.1.46). Catalysed by dTDP-glucose 4,6-dehydratase: AWN65_00340, AWN65_10495.
(3) dTDP-4-oxo-6-deoxy-D-glucose <=> dTDP-4-dehydro-beta-L-rhamnose (R06514, EC 5.1.3.13). Catalysed by dTDP-4-dehydrorhamnose 3,5-epimerase: AWN65_00330.
(4) dTDP-4-dehydro-beta-L-rhamnose <=> dTDP-L-rhamnose. dTDP-L-rhamnose + NADP+ <=> dTDP-4-dehydro-beta-L-rhamnose + NADPH + H+ (R02777, EC 1.1.1.133). Catalysed by dTDP-4-dehydrorhamnose reductase: AWN65_00335.

C10-C20 isoprenoid biosynthesis, bacteria (module M00364, complete in this genome):
(1) Dimethylallyl diphosphate + Isopentenyl diphosphate <=> Geranyl diphosphate. Dimethylallyl diphosphate + Isopentenyl diphosphate <=> Diphosphate + Geranyl diphosphate (R01658, EC 2.5.1.1). Catalysed by geranylgeranyl diphosphate synthase, type II: AWN65_13185.
(2) Geranyl diphosphate + Isopentenyl diphosphate <=> trans,trans-Farnesyl diphosphate. Geranyl diphosphate + Isopentenyl diphosphate <=> Diphosphate + trans,trans-Farnesyl diphosphate (R02003, EC 2.5.1.10). Catalysed by geranylgeranyl diphosphate synthase, type II: AWN65_13185.
(3) trans,trans-Farnesyl diphosphate + Isopentenyl diphosphate <=> Geranylgeranyl diphosphate. trans,trans-Farnesyl diphosphate + Isopentenyl diphosphate <=> Diphosphate + Geranylgeranyl diphosphate (R02061, EC 2.5.1.29). Catalysed by geranylgeranyl diphosphate synthase, type II: AWN65_13185.

Cysteine biosynthesis, serine => cysteine (module M00021, complete in this genome):
(1) L-Serine <=> O-Acetyl-L-serine. L-Serine + Acetyl-CoA <=> O-Acetyl-L-serine + CoA (R00586, EC 2.3.1.30). Catalysed by serine O-acetyltransferase: AWN65_11605.
(2) O-Acetyl-L-serine + Hydrogen sulfide <=> L-Cysteine. O-Acetyl-L-serine + Hydrogen sulfide <=> L-Cysteine + Acetate (R00897, EC 2.5.1.47). Catalysed by cysteine synthase: AWN65_11600.

Riboflavin biosynthesis, plants and bacteria, GTP => riboflavin/FMN/FAD (module M00125, partly present):
(1) GTP <=> 2,5-Diamino-6-(5-phospho-D-ribosylamino)pyrimidin-4(3H)-one. GTP + 4 H2O <=> Formate + 2,5-Diamino-6-(5-phospho-D-ribosylamino)pyrimidin-4(3H)-one + 2 Orthophosphate (R00425, EC 3.5.4.25). Catalysed by 3,4-dihydroxy 2-butanone 4-phosphate synthase / GTP cyclohydrolase II: AWN65_04035.
(2) 2,5-Diamino-6-(5-phospho-D-ribosylamino)pyrimidin-4(3H)-one <=> 5-Amino-6-(5'-phosphoribosylamino)uracil. 2,5-Diamino-6-(5-phospho-D-ribosylamino)pyrimidin-4(3H)-one + H2O <=> 5-Amino-6-(5'-phosphoribosylamino)uracil + Ammonia (R03459, EC 3.5.4.26). Catalysed by diaminohydroxyphosphoribosylaminopyrimidine deaminase / 5-amino-6-(5-phosphoribosylamino)uracil reductase: AWN65_08985.
(3) 5-Amino-6-(5'-phosphoribosylamino)uracil <=> 5-Amino-6-(5'-phospho-D-ribitylamino)uracil. 5-Amino-6-(5'-phospho-D-ribitylamino)uracil + NADP+ <=> 5-Amino-6-(5'-phosphoribosylamino)uracil + NADPH + H+ (R03458, EC 1.1.1.193). Catalysed by diaminohydroxyphosphoribosylaminopyrimidine deaminase / 5-amino-6-(5-phosphoribosylamino)uracil reductase: AWN65_08985.
(4) 5-Amino-6-(5'-phospho-D-ribitylamino)uracil <=> 5-Amino-6-(1-D-ribitylamino)uracil. Reaction R07280. No gene is listed for this step.
(5) New starting compound: D-Ribulose 5-phosphate <=> L-3,4-Dihydroxybutan-2-one 4-phosphate. D-Ribulose 5-phosphate <=> L-3,4-Dihydroxybutan-2-one 4-phosphate + Formate (R07281, EC 4.1.99.12). Catalysed by 3,4-dihydroxy 2-butanone 4-phosphate synthase / GTP cyclohydrolase II: AWN65_04035.
(6) 5-Amino-6-(1-D-ribitylamino)uracil + L-3,4-Dihydroxybutan-2-one 4-phosphate <=> 6,7-Dimethyl-8-(D-ribityl)lumazine. 5-Amino-6-(1-D-ribitylamino)uracil + L-3,4-Dihydroxybutan-2-one 4-phosphate <=> 6,7-Dimethyl-8-(D-ribityl)lumazine + 2 H2O + Orthophosphate (R04457, EC 2.5.1.78). Catalysed by 6,7-dimethyl-8-ribityllumazine synthase: AWN65_08290.
(7) 6,7-Dimethyl-8-(D-ribityl)lumazine <=> Riboflavin. 2 6,7-Dimethyl-8-(D-ribityl)lumazine <=> Riboflavin + 5-Amino-6-(1-D-ribitylamino)uracil (R00066, EC 2.5.1.9). Catalysed by riboflavin synthase: AWN65_00455.
(8) Riboflavin <=> FMN. ATP + Riboflavin <=> ADP + FMN (R00549, EC 2.7.1.26). Catalysed by riboflavin kinase / FMN adenylyltransferase: AWN65_12700.
(9) FMN <=> FAD. ATP + FMN <=> Diphosphate + FAD (R00161, EC 2.7.7.2). Catalysed by riboflavin kinase / FMN adenylyltransferase: AWN65_12700.

Menaquinone biosynthesis, chorismate (+ polyprenyl-PP) => menaquinol (module M00116, partly present):
(1) Chorismate <=> Isochorismate (R01717, EC 5.4.4.2). Catalysed by isochorismate synthase: AWN65_05445.
(2) Isochorismate <=> 2-Succinyl-5-enolpyruvyl-6-hydroxy-3-cyclohexene-1-carboxylate. Isochorismate + 2-Oxoglutarate <=> 2-Succinyl-5-enolpyruvyl-6-hydroxy-3-cyclohexene-1-carboxylate + CO2 (R08165, EC 2.2.1.9). Catalysed by 2-succinyl-5-enolpyruvyl-6-hydroxy-3-cyclohexene-1-carboxylate synthase: AWN65_03245.
(3) 2-Succinyl-5-enolpyruvyl-6-hydroxy-3-cyclohexene-1-carboxylate <=> (1R,6R)-6-Hydroxy-2-succinylcyclohexa-2,4-diene-1-carboxylate. Reaction R08166. No gene is listed for this step.
(4) (1R,6R)-6-Hydroxy-2-succinylcyclohexa-2,4-diene-1-carboxylate <=> 2-Succinylbenzoate. 2-Succinylbenzoate + H2O <=> (1R,6R)-6-Hydroxy-2-succinylcyclohexa-2,4-diene-1-carboxylate (R04031, EC 4.2.1.113). Catalysed by o-succinylbenzoate synthase: AWN65_05135.
(5) 2-Succinylbenzoate <=> 2-Succinylbenzoyl-CoA. ATP + 2-Succinylbenzoate + CoA <=> AMP + Diphosphate + 2-Succinylbenzoyl-CoA (R04030, EC 6.2.1.26). Catalysed by o-succinylbenzoate---CoA ligase: AWN65_03650.
(6) 2-Succinylbenzoyl-CoA <=> 1,4-Dihydroxy-2-naphthoyl-CoA. 2-Succinylbenzoyl-CoA <=> 1,4-Dihydroxy-2-naphthoyl-CoA + H2O (R07263, EC 4.1.3.36). Catalysed by naphthoate synthase: AWN65_05115.
(7) 1,4-Dihydroxy-2-naphthoyl-CoA <=> 1,4-Dihydroxy-2-naphthoate. 1,4-Dihydroxy-2-naphthoyl-CoA + H2O <=> 1,4-Dihydroxy-2-naphthoate + CoA (R07262, EC 3.1.2.28). Catalysed by 1,4-dihydroxy-2-naphthoyl-CoA hydrolase: AWN65_05450.
(8) 1,4-Dihydroxy-2-naphthoate + all-trans-Polyprenyl diphosphate <=> Demethylmenaquinol. all-trans-Polyprenyl diphosphate + 1,4-Dihydroxy-2-naphthoate <=> Demethylmenaquinol + Diphosphate + CO2 (R10757, EC 2.5.1.74). Catalysed by 1,4-dihydroxy-2-naphthoate polyprenyltransferase: AWN65_05120.
(9) Demethylmenaquinol <=> Menaquinol. Demethylmenaquinol + S-Adenosyl-L-methionine <=> Menaquinol + S-Adenosyl-L-homocysteine (R09736, EC 2.1.1.163). Catalysed by demethylmenaquinone methyltransferase / 2-methoxy-6-polyprenyl-1,4-benzoquinol methylase: AWN65_11800.

Lysine biosynthesis, DAP aminotransferase pathway, aspartate => lysine (module M00527, partly present):
(1) L-Aspartate <=> 4-Phospho-L-aspartate. ATP + L-Aspartate <=> ADP + 4-Phospho-L-aspartate (R00480, EC 2.7.2.4). Catalysed by aspartate kinase: AWN65_12110.
(2) 4-Phospho-L-aspartate <=> L-Aspartate 4-semialdehyde. L-Aspartate 4-semialdehyde + Orthophosphate + NADP+ <=> 4-Phospho-L-aspartate + NADPH + H+ (R02291, EC 1.2.1.11). Catalysed by aspartate-semialdehyde dehydrogenase: AWN65_06325.
(3) L-Aspartate 4-semialdehyde <=> (2S,4S)-4-Hydroxy-2,3,4,5-tetrahydrodipicolinate. L-Aspartate 4-semialdehyde + Pyruvate <=> (2S,4S)-4-Hydroxy-2,3,4,5-tetrahydrodipicolinate + H2O (R10147, EC 4.3.3.7). Catalysed by 4-hydroxy-tetrahydrodipicolinate synthase: AWN65_03440.
(4) (2S,4S)-4-Hydroxy-2,3,4,5-tetrahydrodipicolinate <=> 2,3,4,5-Tetrahydrodipicolinate. 2,3,4,5-Tetrahydrodipicolinate + NAD+ + H2O <=> (2S,4S)-4-Hydroxy-2,3,4,5-tetrahydrodipicolinate + NADH + H+ (R04198, EC 1.17.1.8). Catalysed by 4-hydroxy-tetrahydrodipicolinate reductase: AWN65_08255. Alternatively: 2,3,4,5-Tetrahydrodipicolinate + NADP+ + H2O <=> (2S,4S)-4-Hydroxy-2,3,4,5-tetrahydrodipicolinate + NADPH + H+ (R04199, EC 1.17.1.8). Catalysed by 4-hydroxy-tetrahydrodipicolinate reductase: AWN65_08255.
(5) 2,3,4,5-Tetrahydrodipicolinate <=> LL-2,6-Diaminoheptanedioate. Reaction R07613. No gene is listed for this step.
(6) LL-2,6-Diaminoheptanedioate <=> meso-2,6-Diaminoheptanedioate (R02735, EC 5.1.1.7). Catalysed by diaminopimelate epimerase: AWN65_09035.
(7) meso-2,6-Diaminoheptanedioate <=> L-Lysine. meso-2,6-Diaminoheptanedioate <=> L-Lysine + CO2 (R00451, EC 4.1.1.20). Catalysed by diaminopimelate decarboxylase: AWN65_06695.

Shikimate pathway, phosphoenolpyruvate + erythrose-4P => chorismate (module M00022, partly present):
(1) Phosphoenolpyruvate + D-Erythrose 4-phosphate <=> 2-Dehydro-3-deoxy-D-arabino-heptonate 7-phosphate. Reaction R01826. No gene is listed for this step.
(2) 2-Dehydro-3-deoxy-D-arabino-heptonate 7-phosphate <=> 3-Dehydroquinate. 2-Dehydro-3-deoxy-D-arabino-heptonate 7-phosphate <=> 3-Dehydroquinate + Orthophosphate (R03083, EC 4.2.3.4). Catalysed by 3-dehydroquinate synthase: AWN65_07310.
(3) 3-Dehydroquinate <=> 3-Dehydroshikimate. 3-Dehydroquinate <=> 3-Dehydroshikimate + H2O (R03084, EC 4.2.1.10). Catalysed by 3-dehydroquinate dehydratase II: AWN65_08945.
(4) 3-Dehydroshikimate <=> Shikimate. Reaction R02413. No gene is listed for this step.
(5) Shikimate <=> Shikimate 3-phosphate. ATP + Shikimate <=> ADP + Shikimate 3-phosphate (R02412, EC 2.7.1.71). Catalysed by shikimate kinase: AWN65_10170.
(6) Shikimate 3-phosphate <=> 5-O-(1-Carboxyvinyl)-3-phosphoshikimate. Phosphoenolpyruvate + Shikimate 3-phosphate <=> Orthophosphate + 5-O-(1-Carboxyvinyl)-3-phosphoshikimate (R03460, EC 2.5.1.19). Catalysed by 3-phosphoshikimate 1-carboxyvinyltransferase: AWN65_02215.
(7) 5-O-(1-Carboxyvinyl)-3-phosphoshikimate <=> Chorismate. 5-O-(1-Carboxyvinyl)-3-phosphoshikimate <=> Chorismate + Orthophosphate (R01714, EC 4.2.3.5). Catalysed by chorismate synthase: AWN65_04320.

Glyoxylate cycle (module M00012, partly present):
(1) Acetyl-CoA + Oxaloacetate <=> Citrate. Citrate + CoA <=> Acetyl-CoA + H2O + Oxaloacetate (R00351, EC 2.3.3.1). Catalysed by citrate synthase: gltA (AWN65_10560).
(2) Citrate <=> cis-Aconitate. Citrate <=> cis-Aconitate + H2O (R01325, EC 4.2.1.3). Catalysed by aconitate hydratase 2 / 2-methylisocitrate dehydratase: AWN65_09085.
(3) cis-Aconitate <=> Isocitrate. Isocitrate <=> cis-Aconitate + H2O (R01900, EC 4.2.1.3). Catalysed by aconitate hydratase 2 / 2-methylisocitrate dehydratase: AWN65_09085.
(4) Isocitrate <=> Glyoxylate. Reaction R00479. No gene is listed for this step.
(5) Acetyl-CoA + Glyoxylate => (S)-Malate. Reaction R00472 or R00473 then R10612. No gene is listed for this step.
(6) (S)-Malate <=> Oxaloacetate. (S)-Malate + NAD+ <=> Oxaloacetate + NADH + H+ (R00342, EC 1.1.1.37). Catalysed by malate dehydrogenase: AWN65_04265.

Pantothenate biosynthesis, valine/L-aspartate => pantothenate (module M00119, partly present):
(1) L-Valine <=> 3-Methyl-2-oxobutanoic acid. Reaction R01214 (AWN65_07185, AWN65_08895, AWN65_09750), as in step 5 of module M00019.
(2) 3-Methyl-2-oxobutanoic acid <=> 2-Dehydropantoate. 5,10-Methylenetetrahydrofolate + 3-Methyl-2-oxobutanoic acid + H2O <=> Tetrahydrofolate + 2-Dehydropantoate (R01226, EC 2.1.2.11). Catalysed by 3-methyl-2-oxobutanoate hydroxymethyltransferase: AWN65_06205.
(3) 2-Dehydropantoate <=> (R)-Pantoate. Reaction R02472. No gene is listed for this step.
(4) New starting compound: L-Aspartate <=> beta-Alanine. L-Aspartate <=> beta-Alanine + CO2 (R00489, EC 4.1.1.11). Catalysed by aspartate 1-decarboxylase: AWN65_01310.
(5) (R)-Pantoate + beta-Alanine <=> Pantothenate. ATP + (R)-Pantoate + beta-Alanine <=> AMP + Diphosphate + Pantothenate (R02473, EC 6.3.2.1). Catalysed by pantoate--beta-alanine ligase: AWN65_01315.

C5 isoprenoid biosynthesis, mevalonate pathway (module M00095, partly present):
(1) Acetyl-CoA <=> Acetoacetyl-CoA. 2 Acetyl-CoA <=> CoA + Acetoacetyl-CoA (R00238, EC 2.3.1.16, 2.3.1.9). Catalysed by acetyl-CoA C-acetyltransferase: AWN65_03855; acetyl-CoA acyltransferase: AWN65_04130.
(2) Acetoacetyl-CoA + Acetyl-CoA <=> (S)-3-Hydroxy-3-methylglutaryl-CoA. Reaction R01978. No gene is listed for this step.
(3) (S)-3-Hydroxy-3-methylglutaryl-CoA <=> (R)-Mevalonate. Reaction R02082. No gene is listed for this step.
(4) (R)-Mevalonate <=> (R)-5-Phosphomevalonate. ATP + (R)-Mevalonate <=> ADP + (R)-5-Phosphomevalonate (R02245, EC 2.7.1.36). Catalysed by mevalonate kinase: AWN65_12070.
(5) (R)-5-Phosphomevalonate <=> (R)-5-Diphosphomevalonate. Reaction R03245. No gene is listed for this step.
(6) (R)-5-Diphosphomevalonate <=> Isopentenyl diphosphate. ATP + (R)-5-Diphosphomevalonate <=> ADP + Orthophosphate + Isopentenyl diphosphate + CO2 (R01121, EC 4.1.1.33). Catalysed by diphosphomevalonate decarboxylase: AWN65_12075.
(7) Isopentenyl diphosphate <=> Dimethylallyl diphosphate (R01123, EC 5.3.3.2). Catalysed by isopentenyl-diphosphate Delta-isomerase: AWN65_08580.

Ornithine-ammonia cycle (module M00978, partly present):
(1) Ammonia <=> L-Glutamine. ATP + L-Glutamate + Ammonia <=> ADP + Orthophosphate + L-Glutamine (R00253, EC 6.3.1.2). Catalysed by glutamine synthetase: AWN65_06185.
(2) L-Glutamine <=> Carbamoyl phosphate. 2 ATP + L-Glutamine + HCO3- + H2O <=> 2 ADP + Orthophosphate + L-Glutamate + Carbamoyl phosphate (R00575, EC 6.3.5.5). Catalysed by carbamoyl-phosphate synthase large subunit: AWN65_08770; carbamoyl-phosphate synthase small subunit: AWN65_10670.
(3) Carbamoyl phosphate <=> L-Citrulline. Reaction R01398. No gene is listed for this step.
(4) L-Citrulline <=> N-(L-Arginino)succinate. ATP + L-Citrulline + L-Aspartate <=> AMP + Diphosphate + N-(L-Arginino)succinate (R01954, EC 6.3.4.5). Catalysed by argininosuccinate synthase: AWN65_14340.
(5) N-(L-Arginino)succinate <=> L-Arginine. N-(L-Arginino)succinate <=> Fumarate + L-Arginine (R01086, EC 4.3.2.1). Catalysed by argininosuccinate lyase: AWN65_14370.
(6) L-Arginine <=> CO2 + Ammonia. Reaction R13308. No gene is listed for this step.

Phenylalanine biosynthesis, chorismate => phenylpyruvate => phenylalanine (module M00024, partly present):
(1) Chorismate <=> Prephenate (R01715, EC 5.4.99.5). Catalysed by chorismate mutase: AWN65_02195.
(2) Prephenate <=> Phenylpyruvate. Prephenate <=> Phenylpyruvate + H2O + CO2 (R01373, EC 4.2.1.51). Catalysed by prephenate dehydratase: AWN65_02190.
(3) Phenylpyruvate <=> L-Phenylalanine. L-Phenylalanine + 2-Oxoglutarate <=> Phenylpyruvate + L-Glutamate (R00694, EC 2.6.1.1). Catalysed by aspartate aminotransferase: AWN65_01785, AWN65_06075.

Zeaxanthin biosynthesis, lycopene => beta-carotene => zeaxanthin (module M01045, partly present):
(1) Lycopene <=> gamma-Carotene. Reaction R05341. No gene is listed for this step.
(2) gamma-Carotene <=> beta-Carotene. Reaction R03824. No gene is listed for this step.
(3) beta-Carotene <=> beta-Cryptoxanthin. beta-Carotene + 2 Reduced ferredoxin + H+ + Oxygen <=> beta-Cryptoxanthin + 2 Oxidized ferredoxin + H2O (R07558, EC 1.14.15.24). Catalysed by beta-carotene 3-hydroxylase: AWN65_02760.
(4) beta-Cryptoxanthin <=> Zeaxanthin. beta-Cryptoxanthin + 2 Reduced ferredoxin + H+ + Oxygen <=> Zeaxanthin + 2 Oxidized ferredoxin + H2O (R07559, EC 1.14.15.24). Catalysed by beta-carotene 3-hydroxylase: AWN65_02760.

Further reactions:
* 3-Oxo-OPC8-CoA <=> OPC6-CoA. OPC6-CoA + Acetyl-CoA <=> CoA + 3-Oxo-OPC8-CoA (R07891, EC 2.3.1.16). Catalysed by acetyl-CoA acyltransferase: AWN65_04130.
* 3-Oxo-OPC6-CoA <=> OPC4-CoA. OPC4-CoA + Acetyl-CoA <=> CoA + 3-Oxo-OPC6-CoA (R07895, EC 2.3.1.16). Catalysed by acetyl-CoA acyltransferase: AWN65_04130.
* 3-Oxo-OPC4-CoA <=> (+)-7-Isojasmonic acid CoA. (+)-7-Isojasmonic acid CoA + Acetyl-CoA <=> CoA + 3-Oxo-OPC4-CoA (R07899, EC 2.3.1.16). Catalysed by acetyl-CoA acyltransferase: AWN65_04130.
* (S)-3-Hydroxy-3-methylglutaryl-CoA <=> (R)-Mevalonate. (R)-Mevalonate + CoA + 2 NAD+ <=> (S)-3-Hydroxy-3-methylglutaryl-CoA + 2 NADH + 2 H+ (R02081, EC 1.1.1.88). Catalysed by hydroxymethylglutaryl-CoA reductase: AWN65_11890.
* Hydrogen peroxide <=> Oxygen. 2 Hydrogen peroxide <=> Oxygen + 2 H2O (R00009, EC 1.11.1.6). Catalysed by catalase: AWN65_03965, AWN65_03970.
* Glycine <=> L-Serine. 5,10-Methylenetetrahydrofolate + Glycine + H2O <=> Tetrahydrofolate + L-Serine (R00945, EC 2.1.2.1). Catalysed by glycine hydroxymethyltransferase: glyA (AWN65_04315).
* Glycine <=> Ammonia. Glycine + Tetrahydrofolate + NAD+ <=> 5,10-Methylenetetrahydrofolate + Ammonia + CO2 + NADH + H+ (R01221, EC 1.4.1.27). Catalysed by glycine cleavage system P protein (glycine dehydrogenase): AWN65_11110; dihydrolipoyl dehydrogenase: AWN65_04745, AWN65_06450; glycine cleavage system T protein (aminomethyltransferase): AWN65_04620; glycine cleavage system H protein: AWN65_12460.
* 2-Methoxy-6-all-trans-polyprenyl-1,4-benzoquinol <=> 5-Methoxy-2-methyl-3-(all-trans-polyprenyl)benzene-1,4-diol. S-Adenosyl-L-methionine + 2-Methoxy-6-all-trans-polyprenyl-1,4-benzoquinol <=> S-Adenosyl-L-homocysteine + 5-Methoxy-2-methyl-3-(all-trans-polyprenyl)benzene-1,4-diol (R09737, EC 2.1.1.201). Catalysed by demethylmenaquinone methyltransferase / 2-methoxy-6-polyprenyl-1,4-benzoquinol methylase: AWN65_11800.
* D-Fructose 6-phosphate <=> D-Mannose 6-phosphate. D-Mannose 6-phosphate <=> D-Fructose 6-phosphate (R00772, EC 5.3.1.8). Catalysed by mannose-6-phosphate isomerase: AWN65_08565.
* D-Mannose 6-phosphate <=> D-Mannose 1-phosphate (R01818, EC 5.4.2.8). Catalysed by phosphomannomutase: AWN65_07235.
* D-Mannose 1-phosphate <=> GDP-mannose. GTP + D-Mannose 1-phosphate <=> Diphosphate + GDP-mannose (R00885, EC 2.7.7.13). Catalysed by mannose-1-phosphate guanylyltransferase: AWN65_09820.
* D-Glyceraldehyde 3-phosphate + Pyruvate <=> 1-Deoxy-D-xylulose 5-phosphate. Pyruvate + D-Glyceraldehyde 3-phosphate <=> 1-Deoxy-D-xylulose 5-phosphate + CO2 (R05636, EC 2.2.1.7). Catalysed by 1-deoxy-D-xylulose-5-phosphate synthase: AWN65_12570.
* Anthraniloyl-CoA <=> 2-Methylquinolin-4-ol. Anthraniloyl-CoA + 2 Malonyl-CoA <=> 2-Methylquinolin-4-ol + 3 CO2 + 3 CoA (R12049, EC 2.3.1.-). Catalysed by acyl carrier protein: AWN65_01125, AWN65_03040, AWN65_03105.
* Indoleglycerol phosphate <=> Indole. Indoleglycerol phosphate <=> Indole + D-Glyceraldehyde 3-phosphate (R02340, EC 4.2.1.20). Catalysed by tryptophan synthase alpha chain: AWN65_05860; tryptophan synthase beta chain: AWN65_05855.
* L-Methionine <=> S-Adenosyl-L-methionine. Orthophosphate + Diphosphate + S-Adenosyl-L-methionine <=> ATP + L-Methionine + H2O (R00177, EC 2.5.1.6). Catalysed by S-adenosylmethionine synthetase: AWN65_11660.
* ADP-glucose <=> Amylose. ADP-glucose + Amylose <=> ADP + Amylose (R02421, EC 2.4.1.21). Catalysed by starch synthase: AWN65_01320.
